Path2Models BMID000000140719: Starch and sucrose metabolism
Organism: Halothermothrix orenii (strain H 168 / OCM 544 / DSM 9562)
23 reactions and 40 genes.
The model assigns no subsystems; reactions are grouped by the KEGG pathway of their KEGG reaction, so a group may be only a fragment of its pathway. Arrows are two-way because the pipeline did not curate directions.

- H2O + cellobiose <=> 2 beta-D-glucose in the intracellular. cellobiose glucohydrolase (EC 3.2.1.21), encoded by Hore_04180 or Hore_04820 or Hore_15280 or Hore_19810.
- H2O + Cellulose <=> beta-D-glucose + Cellulose in the intracellular. 1,4-beta-D-Glucan glucohydrolase (EC 3.2.1.21), encoded by Hore_04180 or Hore_04820 or Hore_15280 or Hore_19810.
- H2O + Sucrose 6-phosphate <=> beta-D-fructofuranose + alpha-D-glucose 6-phosphate(2-) in the intracellular. Sucrose 6-phosphate fructohydrolase (EC 3.2.1.26, 3.2.1.-), encoded by Hore_22440.
- beta-D-fructofuranose 6-phosphate(2-) <=> alpha-D-glucose 6-phosphate(2-) in the intracellular. alpha-D-Glucose 6-phosphate ketol-isomerase (EC 5.3.1.9), encoded by Hore_19060 or Hore_22730 or MetaCyc_GHB1_1972_MONOMER.
- alpha-D-glucose 6-phosphate(2-) <=> alpha-D-glucose 1-phosphate(2-) in the intracellular. alpha-D-Glucose 1-phosphate 1,6-phosphomutase (EC 5.4.2.10, 5.4.2.2, 5.4.2.5, 5.4.2.6, 5.4.2.8), encoded by Hore_17410 or MetaCyc_GHB1_275_MONOMER or MetaCyc_GHB1_1662_MONOMER or MetaCyc_GHB1_1806_MONOMER.
- H(+) + diphosphate(3-) + UDP-D-glucose(2-) <=> H(+) + UTP (3-) + alpha-D-glucose 1-phosphate(2-) in the intracellular. UTP:alpha-D-glucose-1-phosphate uridylyltransferase (EC 2.7.7.9), encoded by Hore_17370 or MetaCyc_GHB1_1802_MONOMER.
- H(+) + ATP + alpha-D-glucose 1-phosphate(2-) <=> diphosphate(3-) + ADP-D-glucose in the intracellular. ATP:alpha-D-glucose-1-phosphate adenylyltransferase (EC 2.7.7.27), encoded by Hore_06910 or Hore_06920 or MetaCyc_GHB1_727_MONOMER or MetaCyc_GHB1_728_MONOMER.
- linear maltodextrin + ADP <=> ADP-D-glucose + linear maltodextrin in the intracellular. ADP-glucose:1,4-alpha-D-glucan 4-alpha-D-glucosyltransferase (EC 2.4.1.21), encoded by Hore_06900 or Hore_06940.
- linear maltodextrin <=> starch in the intracellular. 1,4-alpha-D-Glucan:1,4-alpha-D-glucan 6-alpha-D-(1,4-alpha-D-glucano)-transferase (EC 2.4.1.18), encoded by Hore_06930.
- starch <=> starch + H2O in the intracellular. 1,4-alpha-D-Glucan glucanohydrolase (EC 3.2.1.1), encoded by Hore_18730.
- linear maltodextrin + alpha-D-glucose 1-phosphate(2-) <=> starch + phosphate in the intracellular. 1,4-alpha-D-Glucan:orthophosphate alpha-D-glucosyltransferase (EC 2.4.1.1), encoded by Hore_08630 or Hore_19350 or Hore_21480.
- starch + H2O <=> starch + alpha-D-glucose in the intracellular. 1,4-alpha-D-Glucan glucohydrolase (EC 3.2.1.10, 3.2.1.3), encoded by Hore_22530.
- H(+) + alpha-D-glucose 6-phosphate(2-) + ADP <=> ATP + alpha-D-glucose in the intracellular. ATP:alpha-D-glucose 6-phosphotransferase (EC 2.7.1.1, 2.7.1.2), encoded by Hore_16050.
- sucrose + H2O <=> beta-D-fructofuranose + alpha-D-glucose in the intracellular. sucrose alpha-glucohydrolase (EC 3.2.1.20, 3.2.1.21, 3.2.1.22, 3.2.1.26, 3.2.1.48), encoded by Hore_19090 or Hore_22440.
- H2O + D-glucoside <=> a primary alcohol + alpha-D-glucose in the intracellular. D-Glucoside glucohydrolase (EC 3.2.1.21), encoded by Hore_04180 or Hore_04820 or Hore_15280 or Hore_19810.
- maltose + H2O <=> 2 alpha-D-glucose in the intracellular. maltose glucohydrolase (EC 3.2.1.20), encoded by Hore_19090.
- H2O + isomaltose <=> D-glucopyranose + alpha-D-glucose in the intracellular. Isomaltose 6-alpha-D-glucanohydrolase (EC 3.2.1.10, 3.2.1.21), encoded by Hore_22530 or MetaCyc_GHB1_991_MONOMER or MetaCyc_GHB1_1530_MONOMER or MetaCyc_GHB1_2329_MONOMER.
- H2O + alpha-D-glucose 6-phosphate(2-) <=> phosphate + alpha-D-glucose in the intracellular. alpha-D-Glucose 6-phosphate phosphohydrolase (EC 3.1.3.9), encoded by Hore_16050.
- maltose <=> D-glucopyranose + linear maltodextrin in the intracellular. 1,4-alpha-D-Glucan:1,4-alpha-D-glucan 4-alpha-D-glycosyltransferase (EC 2.4.1.25), encoded by Hore_19090.
- H(+) + ADP + beta-D-fructofuranose 6-phosphate(2-) <=> beta-D-fructofuranose + ATP in the intracellular. ATP:D-fructose 6-phosphotransferase (EC 2.7.1.1, 2.7.1.4), encoded by Hore_18220 or Hore_19960 or MetaCyc_GHB1_1887_MONOMER.
- H(+) + sucrose 6(F)-phosphate(2-) + UDP <=> UDP-D-glucose(2-) + beta-D-fructofuranose 6-phosphate(2-) in the intracellular. UDP-glucose:D-fructose-6-phosphate 2-alpha-D-glucosyltransferase (EC 2.4.1.14), encoded by Hore_18210 or MetaCyc_GHB1_1886_MONOMER.
- H2O + UDP-D-glucose(2-) + 2 NAD(+) <=> 3 H(+) + 2 NADH(2-) + UDP-alpha-D-glucuronate(3-) in the intracellular. UDP-glucose:NAD+ 6-oxidoreductase (EC 1.1.1.22), encoded by Hore_22770 or MetaCyc_GHB1_2353_MONOMER.
- beta-D-glucose 1-phosphate(2-) <=> beta-D-glucose 6-phosphate(2-) in the intracellular. beta-D-Glucose 1-phosphate 1,6-phosphomutase (EC 5.4.2.6), encoded by Hore_00430 or MetaCyc_GHB1_59_MONOMER.

Genes: Hore_19060, Hore_22730, MetaCyc_GHB1_1972_MONOMER, Hore_17410, MetaCyc_GHB1_275_MONOMER, MetaCyc_GHB1_1662_MONOMER, MetaCyc_GHB1_1806_MONOMER, Hore_16050, Hore_17370, MetaCyc_GHB1_1802_MONOMER, Hore_22770, MetaCyc_GHB1_2353_MONOMER, Hore_18220, Hore_19960, MetaCyc_GHB1_1887_MONOMER, Hore_04180, Hore_04820, Hore_15280, Hore_19810, Hore_22440, Hore_19090, Hore_18210, MetaCyc_GHB1_1886_MONOMER, Hore_06910, Hore_06920, MetaCyc_GHB1_727_MONOMER, MetaCyc_GHB1_728_MONOMER, Hore_06930, Hore_00430, MetaCyc_GHB1_59_MONOMER, Hore_18730, Hore_08630, Hore_19350, Hore_21480, Hore_06900, Hore_06940, Hore_22530, MetaCyc_GHB1_991_MONOMER, MetaCyc_GHB1_1530_MONOMER, MetaCyc_GHB1_2329_MONOMER